One subsystem of Psychrobacter_sp__S40_bc35__testmultiplegenomes_RAST_fbamodel_SEED_model (TheMEMOLab/SalmonMicrobialGenomeAtlas_SMGA), a genome-scale metabolic model of Psychrobacter sp.: 5 reactions and 10 genes.
The model file names no subsystems; reactions are grouped by the subsystem or pathway that their identifiers have in BiGG, VMH, KEGG or MetaCyc, so a group may be only a fragment of its pathway.

1. ammonium-hydroxide:NADP+ oxidoreductase, EC 1.6.6.-, 1.7.1.15, 1.7.1.4
   3 NADH + 5 H+ + Nitrite => 2 H2O + 3 NAD + NH3  (cytosol_0)
   Genes: (Psychrobacter_sp._S40_bc35__testmultiplegenomes.RAST.CDS.2617 or Psychrobacter_sp._S40_bc35__testmultiplegenomes.RAST.CDS.2618 or Psychrobacter_sp._S40_bc35__testmultiplegenomes.RAST.CDS.2622 or Psychrobacter_sp._S40_bc35__testmultiplegenomes.RAST.CDS.2621) and Psychrobacter_sp._S40_bc35__testmultiplegenomes.RAST.CDS.2623 and (Psychrobacter_sp._S40_bc35__testmultiplegenomes.RAST.CDS.2616 or Psychrobacter_sp._S40_bc35__testmultiplegenomes.RAST.CDS.2615)

2. carbonate hydro lyase carbon dioxide forming, EC 4.2.1.1
   H+ + H2CO3 <=> H2O + CO2  (cytosol_0)
   Genes: Psychrobacter_sp._S40_bc35__testmultiplegenomes.RAST.CDS.1339 or Psychrobacter_sp._S40_bc35__testmultiplegenomes.RAST.CDS.2612

3. Nitrite reductase NADPH, EC 1.7.1.4
   3 NADPH + 5 H+ + Nitrite => 2 H2O + 3 NADP + NH3  (cytosol_0)
   Genes: Psychrobacter_sp._S40_bc35__testmultiplegenomes.RAST.CDS.2623 or (Psychrobacter_sp._S40_bc35__testmultiplegenomes.RAST.CDS.2617 or Psychrobacter_sp._S40_bc35__testmultiplegenomes.RAST.CDS.2622 or Psychrobacter_sp._S40_bc35__testmultiplegenomes.RAST.CDS.2618 or Psychrobacter_sp._S40_bc35__testmultiplegenomes.RAST.CDS.2621)

4. Cyanate C-N-lyase, EC 4.2.1.104
   H+ + H2CO3 + Cyanate <=> CO2 + Carbamate  (cytosol_0)
   Genes: Psychrobacter_sp._S40_bc35__testmultiplegenomes.RAST.CDS.2611

5. carbamate hydro-lyase, EC 3.5.1.110, 4.2.1.104
   2 H+ + Carbamate => CO2 + NH3  (cytosol_0)
   Genes: unknown gene

Genes: Psychrobacter_sp._S40_bc35__testmultiplegenomes.RAST.CDS.2617, Psychrobacter_sp._S40_bc35__testmultiplegenomes.RAST.CDS.2618, Psychrobacter_sp._S40_bc35__testmultiplegenomes.RAST.CDS.2622, Psychrobacter_sp._S40_bc35__testmultiplegenomes.RAST.CDS.2621, Psychrobacter_sp._S40_bc35__testmultiplegenomes.RAST.CDS.2623, Psychrobacter_sp._S40_bc35__testmultiplegenomes.RAST.CDS.2616, Psychrobacter_sp._S40_bc35__testmultiplegenomes.RAST.CDS.2615, Psychrobacter_sp._S40_bc35__testmultiplegenomes.RAST.CDS.1339, Psychrobacter_sp._S40_bc35__testmultiplegenomes.RAST.CDS.2612, Psychrobacter_sp._S40_bc35__testmultiplegenomes.RAST.CDS.2611

Subsystem: Nitrogen metabolism